KBase model GCF_000189415.1: Fructose and mannose metabolism
Organism: Weeksella virosa DSM 16922
3 reactions and 4 genes.
The model file names no subsystems; reactions are grouped by the subsystem or pathway that their identifiers have in BiGG, VMH, KEGG or MetaCyc, so a group may be only a fragment of its pathway.

1. D-Fructose 1-phosphate D-glyceraldehyde-3-phosphate-lyase (rxn01870_c0), EC 4.1.2.13
   D-fructose-1-phosphate <=> Glycerone-phosphate + D-Glyceraldehyde  (cytosol)
   Genes: WEEVI_RS03365
   KEGG R02568

2. D-Mannose 6-phosphate 1,6-phosphomutase (rxn01329_c0), EC 5.4.2.8
   D-mannose-6-phosphate <=> D-Mannose1-phosphate  (cytosol)
   Genes: WEEVI_RS02975
   KEGG R01818

3. GDP:D-mannose-1-phosphate guanylyltransferase (rxn00640_c0), EC 2.7.7.22
   GDP + D-Mannose1-phosphate <=> Phosphate + GDP-mannose  (cytosol)
   Genes: WEEVI_RS06325 and WEEVI_RS04970
   KEGG R00883